AGORA2 Lachnospiraceae bacterium 3 1 46FAA: Alanine and aspartate metabolism
Organism: Lachnospiraceae bacterium 3 1 46FAA
7 reactions and 12 genes.
Reactions are grouped by the subsystem they have in other AGORA2 strains.

reaction | equation | compartment | EC | gene rule | PMID
Alanine Racemase | L-alanine ⇌ D-alanine | cytoplasm | 5.1.1.1 | HMPREF1025_RS00460 | -
D-alanine--D-alanine ligase (EC 6.3.2.4) | 2 D-alanine + ATP → ADP + D-Alanyl-D-alanine + H+ + phosphate | cytoplasm | 6.3.2.4 | - | -
Argininosuccinate Synthase | L-aspartate + ATP + L-citrulline → AMP + N(omega)-(L-Arginino)succinate + H+ + Diphosphate | cytoplasm | 6.3.4.5 | HMPREF1025_RS02910 or HMPREF1025_RS01525 | -
Argininosuccinate Lyase | N(omega)-(L-Arginino)succinate ⇌ L-arginine + Fumarate | cytoplasm | 4.3.2.1 | HMPREF1025_RS13765 | -
Asparagine Synthase (Glutamine-Hydrolysing) | L-aspartate + ATP + L-glutamine + H2O → AMP + L-asparagine + L-glutamate + H+ + Diphosphate | cytoplasm | 6.3.5.4 | HMPREF1025_RS11925 or HMPREF1025_RS07585 or HMPREF1025_RS02705 | -
Aspartate Transaminase | 2-Oxoglutarate + L-aspartate ⇌ L-glutamate + Oxaloacetate | cytoplasm | 2.6.1.1 | HMPREF1025_RS06200 or HMPREF1025_RS00505 or HMPREF1025_RS00930 or HMPREF1025_RS10220 | -
asparagine synthetase | L-aspartate + ATP + Ammonium → AMP + L-asparagine + H+ + Diphosphate | cytoplasm | 6.3.1.1 | HMPREF1025_RS03535 | -

Genes: HMPREF1025_RS00460, HMPREF1025_RS13765, HMPREF1025_RS02910, HMPREF1025_RS01525, HMPREF1025_RS11925, HMPREF1025_RS07585, HMPREF1025_RS02705, HMPREF1025_RS03535, HMPREF1025_RS06200, HMPREF1025_RS00505, HMPREF1025_RS00930, HMPREF1025_RS10220